Glycolysis / Gluconeogenesis in Francisella tularensis subsp. tularensis (strain NE061598)
Subsystem of Path2Models BMID000000142443, a genome-scale metabolic model of Francisella tularensis subsp. tularensis (strain NE061598). It holds 33 reactions and 22 genes.
The model assigns no subsystems; reactions are grouped by the KEGG pathway of their KEGG reaction, so a group may be only a fragment of its pathway. Arrows are two-way because the pipeline did not curate directions.

1. D-fructose-1,6-bisphosphate D-glyceraldehyde-3-phosphate-lyase (glycerone-phosphate-forming), EC 4.1.2.13
   D-fructofuranose 1,6-bisphosphate(4-) <-> D-glyceraldehyde 3-phosphate + glycerone phosphate  (intracellular)
   Genes: NE061598_07575

2. D-glyceraldehyde-3-phosphate:NAD+ oxidoreductase (phosphorylating), EC 1.2.1.12, 1.2.1.13, 1.2.1.59
   H(+) + NADH(2-) + 3-phosphonato-D-glyceroyl phosphate(4-) <-> D-glyceraldehyde 3-phosphate + NAD(+) + phosphate  (intracellular)
   Genes: NE061598_07590

3. D-glyceraldehyde-3-phosphate aldose-ketose-isomerase, EC 5.3.1.1
   glycerone phosphate <-> D-glyceraldehyde 3-phosphate  (intracellular)
   Genes: NE061598_00435

4. D-glyceraldehyde-3-phosphate:NADP+ oxidoreductase (phosphorylating), EC 1.2.1.13, 1.2.1.59
   H(+) + 3-phosphonato-D-glyceroyl phosphate(4-) + NADPH <-> NADP(+) + D-glyceraldehyde 3-phosphate + phosphate  (intracellular)
   Genes: NE061598_07590

5. enzyme N6-(dihydrolipoyl)lysine:NAD+ oxidoreductase, EC 1.8.1.4
   H(+) + NADH(2-) + Enzyme N6-(lipoyl)lysine <-> dihydrolipoylprotein + NAD(+)  (intracellular)
   Genes: NE061598_08290 or NE061598_00415 or NE061598_00420 or NE061598_08295 or NE061598_08300

6. acetyl-CoA:enzyme N6-(dihydrolipoyl)lysine S-acetyltransferase, EC 2.3.1.12
   dihydrolipoylprotein + acetyl-CoA(4-) <-> CoA + [Dihydrolipoyllysine-residue acetyltransferase] S-acetyldihydrolipoyllysine  (intracellular)
   Genes: NE061598_08295 or NE061598_08290 or NE061598_08300

7. R03270, EC 1.2.4.1
   H(+) + [Dihydrolipoyllysine-residue acetyltransferase] S-acetyldihydrolipoyllysine + Thiamine diphosphate <-> 2-Hydroxyethyl-ThPP + Enzyme N6-(lipoyl)lysine  (intracellular)
   Genes: NE061598_08300 or NE061598_08290 or NE061598_08295

8. pyruvate:thiamin diphosphate acetaldehydetransferase (decarboxylating), EC 1.2.4.1, 2.2.1.6, 4.1.1.1
   H(+) + H(+) + pyruvate + Thiamine diphosphate <-> CO(2) + 2-Hydroxyethyl-ThPP  (intracellular)
   Genes: NE061598_08300 or NE061598_03675 or NE061598_08290 or NE061598_08295

9. ATP:oxaloacetate carboxy-lyase (transphosphorylating;phosphoenolpyruvate-forming), EC 4.1.1.49
   CO(2) + ADP + phosphoenolpyruvate <-> ATP + oxaloacetate  (intracellular)
   Genes: NE061598_02515

10. GTP:oxaloacetate carboxy-lyase (adding GTP;phosphoenolpyruvate-forming), EC 4.1.1.32
   H(+) + oxaloacetate + GTP <-> CO(2) + GDP(2-) + phosphoenolpyruvate  (intracellular)
   Genes: NE061598_02515

11. pyruvate:ferredoxin 2-oxidoreductase (CoA-acetylating), EC 1.2.7.-, 1.2.7.1
   H(+) + CO(2) + reduced ferredoxin + acetyl-CoA(4-) <-> CoA + oxidized ferredoxin + pyruvate  (intracellular)
   Genes: NE061598_08290 or NE061598_08295 or NE061598_08300

12. ATP:pyruvate 2-O-phosphotransferase, EC 2.7.1.40
   pyruvate + ATP <-> H(+) + ADP + phosphoenolpyruvate  (intracellular)
   Genes: NE061598_07580 or NE061598_02000

13. 2-phospho-D-glycerate hydro-lyase (phosphoenolpyruvate-forming), EC 4.2.1.11
   H2O + phosphoenolpyruvate <-> 2-phospho-D-glycerate  (intracellular)
   Genes: NE061598_04045

14. 2-Phospho-D-glycerate 2,3-phosphomutase, EC 5.4.2.1, 5.4.2.4
   3-phospho-D-glycerate <-> 2-phospho-D-glycerate  (intracellular)
   Genes: NE061598_09810

15. ITP:oxaloacetate carboxy-lyase (adding ITP; phosphoenolpyruvate-forming), EC 4.1.1.32, 4.1.1.49
   H(+) + CO(2) + phosphoenolpyruvate + IDP <-> ITP(3-) + oxaloacetate  (intracellular)
   Genes: NE061598_02515

16. (S)-Lactate:NAD+ oxidoreductase, EC 1.1.1.27
   H(+) + NADH(2-) + pyruvate <-> (S)-lactate + NAD(+)  (intracellular)
   Genes: NE061598_01705

17. D-Fructose-1,6-bisphosphate 1-phosphohydrolase, EC 3.1.3.11
   H2O + D-fructofuranose 1,6-bisphosphate(4-) <-> beta-D-fructofuranose 6-phosphate(2-) + phosphate  (intracellular)
   Genes: NE061598_09175

18. alpha-D-Glucose 6-phosphate ketol-isomerase, EC 5.3.1.9
   beta-D-fructofuranose 6-phosphate(2-) <-> alpha-D-glucose 6-phosphate(2-)  (intracellular)
   Genes: NE061598_09740

19. alpha-D-Glucose 1-phosphate 1,6-phosphomutase, EC 5.4.2.10, 5.4.2.2, 5.4.2.5, 5.4.2.6, 5.4.2.8
   alpha-D-glucose 6-phosphate(2-) <-> alpha-D-glucose 1-phosphate(2-)  (intracellular)
   Genes: NE061598_02305

20. alpha-D-Glucose 6-phosphate ketol-isomerase, EC 5.1.3.15, 5.3.1.9
   alpha-D-glucose 6-phosphate(2-) <-> beta-D-glucose 6-phosphate(2-)  (intracellular)
   Genes: NE061598_09740

21. D-glucose-6-phosphate aldose-ketose-isomerase, EC 5.3.1.9
   beta-D-fructofuranose 6-phosphate(2-) <-> beta-D-glucose 6-phosphate(2-)  (intracellular)
   Genes: NE061598_09740

22. ATP:beta-D-glucose 6-phosphotransferase, EC 2.7.1.1, 2.7.1.2
   H(+) + beta-D-glucose 6-phosphate(2-) + ADP <-> beta-D-glucose + ATP  (intracellular)
   Genes: NE061598_05340 or NE061598_09635

23. Polyphosphate:D-glucose 6-phosphotransferase, EC 2.7.1.63
   beta-D-glucose + an oligophosphate <-> an oligophosphate + beta-D-glucose 6-phosphate(2-)  (intracellular)
   Genes: NE061598_05340 or NE061598_09635

24. Polyphosphate:D-glucose 6-phosphotransferase, EC 2.7.1.63
   an oligophosphate + alpha-D-glucose <-> an oligophosphate + alpha-D-glucose 6-phosphate(2-)  (intracellular)
   Genes: NE061598_05340 or NE061598_09635

25. ATP:alpha-D-glucose 6-phosphotransferase, EC 2.7.1.1, 2.7.1.2
   H(+) + alpha-D-glucose 6-phosphate(2-) + ADP <-> ATP + alpha-D-glucose  (intracellular)
   Genes: NE061598_05340 or NE061598_09635

26. alpha-D-Glucose 6-phosphate phosphohydrolase, EC 3.1.3.9
   H2O + alpha-D-glucose 6-phosphate(2-) <-> phosphate + alpha-D-glucose  (intracellular)
   Genes: NE061598_05340 or NE061598_09635

27. ADP:D-glucose 6-phosphotransferase, EC 2.7.1.147
   H(+) + AMP + alpha-D-glucose 6-phosphate(2-) <-> ADP + alpha-D-glucose  (intracellular)
   Genes: NE061598_05340 or NE061598_09635

28. ADP:D-glucose 6-phosphotransferase, EC 2.7.1.147
   H(+) + AMP + beta-D-glucose 6-phosphate(2-) <-> beta-D-glucose + ADP  (intracellular)
   Genes: NE061598_05340 or NE061598_09635

29. ATP:D-fructose-6-phosphate 1-phosphotransferase, EC 2.7.1.11
   H(+) + D-fructofuranose 1,6-bisphosphate(4-) + ADP <-> ATP + beta-D-fructofuranose 6-phosphate(2-)  (intracellular)
   Genes: NE061598_09175

30. ADP:D-fructose-6-phosphate 1-phosphotransferase, EC 2.7.1.146
   H(+) + AMP + D-fructofuranose 1,6-bisphosphate(4-) <-> ADP + beta-D-fructofuranose 6-phosphate(2-)  (intracellular)
   Genes: NE061598_09175

31. ATP:3-phospho-D-glycerate 1-phosphotransferase, EC 2.7.2.3
   3-phosphonato-D-glyceroyl phosphate(4-) + ADP <-> 3-phospho-D-glycerate + ATP  (intracellular)
   Genes: NE061598_07585

32. Acetate:CoA ligase (AMP-forming), EC 6.2.1.1
   diphosphate(3-) + AMP + acetyl-CoA(4-) <-> CoA + acetate + ATP  (intracellular)
   Genes: NE061598_04355

33. Acetate:CoA ligase (ADP-forming), EC 6.2.1.13
   CoA + acetate + ATP <-> acetyl-CoA(4-) + ADP + phosphate  (intracellular)
   Genes: NE061598_04355